BiGGr 562_59070: Glycolysis / Gluconeogenesis
Organism: Escherichia coli (genome 562.59070)
18 reactions and 32 genes.
The model file names no subsystems; reactions are grouped by the subsystem or pathway that their identifiers have in BiGG, VMH, KEGG or MetaCyc, so a group may be only a fragment of its pathway.

1. Glucose-1-phosphatase, EC 3.1.3.10
   D-glucopyranose 1-phosphate(2-) + H2O => D-glucopyranose + phosphate  (cytosol)
   Genes: LKCBGMGM_01472 or LKCBGMGM_04545 or LKCBGMGM_00006

2. hexokinase (D-glucose:ATP), EC 2.7.1.1, 2.7.1.2
   ATP(4-) + D-glucopyranose => ADP(3-) + D-glucopyranose 6-phosphate(2-) + hydron  (cytosol)
   Genes: LKCBGMGM_01390

3. pyruvate kinase, EC 2.7.1.40
   ADP(3-) + hydron + phosphonatoenolpyruvate => ATP(4-) + pyruvate  (cytosol)
   Genes: LKCBGMGM_01889 or LKCBGMGM_02067

4. glucose-1-phosphate adenylyltransferase, EC 2.7.7.27
   ATP(4-) + D-glucopyranose 1-phosphate(2-) + hydron => ADP alpha-D-glucoside(2-) + diphosphate(3-)  (cytosol)
   Genes: LKCBGMGM_00295

5. phosphoenolpyruvate synthase, EC 2.7.9.2
   ATP(4-) + H2O + pyruvate => adenosine 5'-monophosphate(2-) + 2 hydron + phosphonatoenolpyruvate + phosphate  (cytosol)
   Genes: LKCBGMGM_02041

6. glyceraldehyde-3-phosphate dehydrogenase, EC 1.2.1.12, 1.2.1.59
   glyceraldehyde 3-phosphate(2-) + NAD(1-) + phosphate <=> 3-phosphonato-D-glyceroyl phosphate(4-) + hydron + NADH(2-)  (cytosol)
   Genes: LKCBGMGM_01965 or LKCBGMGM_02367

7. phosphoglycerate kinase, EC 2.7.2.3
   3-phosphonato-D-glycerate(3-) + ATP(4-) <=> 3-phosphonato-D-glyceroyl phosphate(4-) + ADP(3-)  (cytosol)
   Genes: LKCBGMGM_00868

8. enolase, EC 4.2.1.11
   2-phosphonato-D-glycerate(3-) <=> H2O + phosphonatoenolpyruvate  (cytosol)
   Genes: LKCBGMGM_01025

9. phosphofructokinase, EC 2.7.1.11
   ATP(4-) + beta-D-fructofuranose 6-phosphate(2-) => ADP(3-) + beta-D-fructofuranose 1,6-bisphosphate(4-) + hydron  (cytosol)
   Genes: LKCBGMGM_04509 or LKCBGMGM_02022

10. fructose-bisphosphatase, EC 3.1.3.11
   beta-D-fructofuranose 1,6-bisphosphate(4-) + H2O => beta-D-fructofuranose 6-phosphate(2-) + phosphate  (cytosol)
   Genes: LKCBGMGM_04183 or LKCBGMGM_04500 or LKCBGMGM_00859 or LKCBGMGM_00006

11. glucose-6-phosphate isomerase, EC 5.3.1.9
   D-glucopyranose 6-phosphate(2-) <=> beta-D-fructofuranose 6-phosphate(2-)  (cytosol)
   Genes: LKCBGMGM_04391

12. fructose 6-phosphate aldolase, EC 4.1.2
   beta-D-fructofuranose 6-phosphate(2-) <=> dihydroxyacetone + glyceraldehyde 3-phosphate(2-)  (cytosol)
   Genes: LKCBGMGM_03157 or LKCBGMGM_04474

13. fructose-bisphosphate aldolase, EC 4.1.2.13
   beta-D-fructofuranose 1,6-bisphosphate(4-) <=> glycerone phosphate(2-) + glyceraldehyde 3-phosphate(2-)  (cytosol)
   Genes: LKCBGMGM_00869 or LKCBGMGM_01654

14. triose-phosphate isomerase, EC 5.3.1.1
   glycerone phosphate(2-) <=> glyceraldehyde 3-phosphate(2-)  (cytosol)
   Genes: LKCBGMGM_04506

15. pyruvate dehydrogenase, EC 1.2.1, 1.2.1.51, 1.2.4.1
   coenzyme A(4-) + NAD(1-) + pyruvate => acetyl-CoA(4-) + CO2 + NADH(2-)  (cytosol)
   Genes: LKCBGMGM_03935 and LKCBGMGM_03934 and LKCBGMGM_03936

16. glucose-6-phosphate phosphatase, EC 3.1.3.58, 3.1.3.9
   D-glucopyranose 6-phosphate(2-) + H2O => D-glucopyranose + phosphate  (cytosol)
   Genes: LKCBGMGM_03160 or LKCBGMGM_04604 or LKCBGMGM_01472

17. Glucose-1-phosphatase, EC 3.1.3.10
   D-glucopyranose 1-phosphate(2-) + H2O => D-glucopyranose + phosphate  (periplasm)
   Genes: LKCBGMGM_02868 or LKCBGMGM_03631

18. phosphoglycerate mutase, EC 5.4.2.1, 5.4.2.11, 5.4.2.12
   2-phosphonato-D-glycerate(3-) <=> 3-phosphonato-D-glycerate(3-)  (cytosol)
   Genes: LKCBGMGM_03231 or LKCBGMGM_00092

Genes: LKCBGMGM_04183, LKCBGMGM_04500, LKCBGMGM_00859, LKCBGMGM_00006, LKCBGMGM_00295, LKCBGMGM_01889, LKCBGMGM_02067, LKCBGMGM_01472, LKCBGMGM_04545, LKCBGMGM_01025, LKCBGMGM_00869, LKCBGMGM_01654, LKCBGMGM_02041, LKCBGMGM_04391, LKCBGMGM_00868, LKCBGMGM_03157, LKCBGMGM_04474, LKCBGMGM_01965, LKCBGMGM_02367, LKCBGMGM_01390, LKCBGMGM_03935, LKCBGMGM_03934, LKCBGMGM_03936, LKCBGMGM_03160, LKCBGMGM_04604, LKCBGMGM_02868, LKCBGMGM_03631, LKCBGMGM_04509, LKCBGMGM_02022, LKCBGMGM_03231, LKCBGMGM_00092, LKCBGMGM_04506